# De Novo Triacylglycerol Biosynthesis TG(i-22:0/i-17:0/i-18:0) (SMP0111652, PW112695)

Organism: Bos taurus
Category: Metabolic

## Description
A triglyceride (TG, triacylglycerol, TAG, or triacylglyceride) is an ester derived from glycerol and three fatty acids. Triglycerides are the main constituents of body fat in humans and other animals, as well as vegetable fat. They are also present in the blood to enable the bidirectional transference of adipose fat and blood glucose from the liver, and are a major component of human skin oils (Wikipedia). De novo biosynthesis of triglycerides is also known as the phosphatidic acid pathway, and it is mainly associated with the liver and adipose tissue. All membrane-localized enzymes are coloured dark green in the image. First, dihydroxyacetone phosphate (or glycerone phosphate) from glycolysis is used by the cytosolic enzyme glycerol-3-phosphate dehydrogenase [NAD(+)] to synthesize sn-glycerol 3-phosphate. Second, the mitochondrial outer membrane enzyme glycerol-3-phosphate acyltransferase esterifies an acyl-group to the sn-1 position of sn-glycerol 3-phosphate to form 1-acyl-sn-glycerol 3-phosphate (lysophosphatidic acid or LPA). The next three steps are localized to the endoplasmic reticulum membrane. The enzyme 1-acyl-sn-glycerol-3-phosphate acyltransferase converts LPA into phosphatidic acid (1,2-diacyl-sn-glycerol 3-phosphate) by esterifying an acyl-group to the sn-2 position of the glycerol backbone. Next, magnesium-dependent phosphatidate phosphatase catalyzes the conversion of phosphatidic acid into diacylglycerol. Last, the enzyme diacylglycerol O-acyltransferase synthesizes triacylglycerol from diacylglycerol and a fatty acyl-CoA.

## Steps
1. NADH + Dihydroxyacetone phosphate + Hydrogen Ion => NAD + Glycerol 3-phosphate; enzyme: Glycerol-3-phosphate dehydrogenase [NAD(+)], cytoplasmic (GPD1)
2. Isodocosanoyl-CoA + Glycerol 3-phosphate => Coenzyme A + LPA(i-22:0/0:0); enzyme: Dihydroxyacetone phosphate acyltransferase (GNPAT)
3. Transport: LPA(i-22:0/0:0) [Mitochondrial Outer Membrane] => LPA(i-22:0/0:0) [Endoplasmic Reticulum Membrane]
4. LPA(i-22:0/0:0) + Isoheptadecanoyl-CoA => Coenzyme A + PA(i-22:0/i-17:0); enzyme: 1-acyl-sn-glycerol-3-phosphate acyltransferase alpha (AGPAT1)
5. Water + PA(i-22:0/i-17:0) => DG(i-22:0/i-17:0/0:0) + Phosphate; enzyme: Lipin 1 (LPIN1)
6. Isooctadecanoyl-CoA + DG(i-22:0/i-17:0/0:0) => Coenzyme A + TG(i-22:0/i-17:0/i-18:0); enzyme: Diacylglycerol O-acyltransferase 1 (DGAT1)

## Linked pathways
Glycolysis via Dihydroxyacetone phosphate

## Proteins
Glycerol-3-phosphate dehydrogenase [NAD(+)], cytoplasmic (GPD1, Q5EA88); Dihydroxyacetone phosphate acyltransferase (GNPAT, A4IF87); Lipin 1 (LPIN1, E1BPE8); Diacylglycerol O-acyltransferase 1 (DGAT1, Q8MK44); 1-acyl-sn-glycerol-3-phosphate acyltransferase alpha (AGPAT1, Q95JH2)

## Metabolites
Coenzyme A; DG(i-22:0/i-17:0/0:0); Dihydroxyacetone phosphate; Glycerol 3-phosphate; Hydrogen Ion; Isodocosanoyl-CoA; Isoheptadecanoyl-CoA; Isooctadecanoyl-CoA; LPA(i-22:0/0:0); NAD; NADH; PA(i-22:0/i-17:0); Phosphate; TG(i-22:0/i-17:0/i-18:0); Water